# Pentose and glucuronate interconversions - Granulicella sp. 5B5
KEGG pathway grb00040
Organism: Granulicella sp. 5B5 (Prokaryotes > Bacteria > Acidobacteriota > Granulicella)
The steps and any description are KEGG's general ones. This genome's genes are matched to them by orthology.
Only part of this genome's gene assignments is listed here.
Class: Metabolism > Carbohydrate metabolism

Reactions:
  UDP-glucose <=> UDP-glucuronate. UDP-glucose + H2O + 2 NAD+ <=> UDP-glucuronate + 2 NADH + 2 H+ (R00286, EC 1.1.1.22). Catalysed by UDPglucose 6-dehydrogenase: GOB94_06675.
  Xylitol <=> D-Xylulose. Xylitol + NAD+ <=> D-Xylulose + NADH + H+ (R01896, EC 1.1.1.14). Catalysed by L-iditol 2-dehydrogenase: GOB94_00760, GOB94_16485.
  D-Xylulose <=> D-Xylulose 5-phosphate. ATP + D-Xylulose <=> ADP + D-Xylulose 5-phosphate (R01639, EC 2.7.1.17). Catalysed by xylulokinase: xylB (GOB94_14615).
  Pectin => Pectate. Pectin + n H2O <=> n Methanol + Pectate (R02362, EC 3.1.1.11). Catalysed by pectinesterase: GOB94_00510.
  D-Glucose 1-phosphate => UDP-glucose. UTP + D-Glucose 1-phosphate <=> Diphosphate + UDP-glucose (R00289, EC 2.7.7.9). Catalysed by UTP--glucose-1-phosphate uridylyltransferase: galU (GOB94_09830).
  D-Glucuronate <=> D-Fructuronate (R01482, EC 5.3.1.12). Catalysed by glucuronate isomerase: uxaC (GOB94_13665).
  D-Mannonate <=> 2-Dehydro-3-deoxy-D-gluconate. D-Mannonate <=> 2-Dehydro-3-deoxy-D-gluconate + H2O (R05606, EC 4.2.1.8). Catalysed by mannonate dehydratase: GOB94_12485.
  D-Galacturonate <=> D-Tagaturonate (R01983, EC 5.3.1.12). Catalysed by glucuronate isomerase: uxaC.
  3-Dehydro-L-gulonate <=> (4R,5S)-4,5,6-Trihydroxy-2,3-dioxohexanoate. 3-Dehydro-L-gulonate + NAD+ <=> (4R,5S)-4,5,6-Trihydroxy-2,3-dioxohexanoate + NADH + H+ (R02637, EC 1.1.1.130). Catalysed by 3-dehydro-L-gulonate 2-dehydrogenase: GOB94_08635.
  3-Dehydro-L-gulonate <=> (4R,5S)-4,5,6-Trihydroxy-2,3-dioxohexanoate. 3-Dehydro-L-gulonate + NADP+ <=> (4R,5S)-4,5,6-Trihydroxy-2,3-dioxohexanoate + NADPH + H+ (R02639, EC 1.1.1.130). Catalysed by 3-dehydro-L-gulonate 2-dehydrogenase: GOB94_08635.
  L-Xylulose <=> L-Lyxose (R01906, EC 5.3.1.-). Catalysed by L-rhamnose isomerase / sugar isomerase: GOB94_13635.
  D-Xylose <=> D-Xylulose (R01432, EC 5.3.1.5). Catalysed by xylose isomerase: xylA (GOB94_01560).
  Xylitol => D-Xylose. Xylitol + Oxygen <=> D-Xylose + Hydrogen peroxide (R07152, EC 1.1.3.41). Catalysed by alditol oxidase: GOB94_08210.
  5-Dehydro-4-deoxy-D-glucuronate <=> (4S)-4,6-Dihydroxy-2,5-dioxohexanoate (R04383, EC 5.3.1.17). Catalysed by 4-deoxy-L-threo-5-hexosulose-uronate ketol-isomerase: kduI (GOB94_03625).
  4-Deoxy-L-threo-hex-4-enopyranuronate <=> 5-Dehydro-4-deoxy-D-glucuronate (R13196, EC 4.2.99.25). Catalysed by unsaturated pyranuronate lyase: GOB94_12425, GOB94_15725.
  2-Dehydro-3-deoxy-D-gluconate <=> (4S)-4,6-Dihydroxy-2,5-dioxohexanoate. 2-Dehydro-3-deoxy-D-gluconate + NAD+ <=> (4S)-4,6-Dihydroxy-2,5-dioxohexanoate + NADH + H+ (R01542, EC 1.1.1.127). Catalysed by 2-dehydro-3-deoxy-D-gluconate 5-dehydrogenase: GOB94_03640.
  D-Tagaturonate <=> D-Fructuronate (R11624, EC 5.1.2.7). Catalysed by tagaturonate epimerase: GOB94_13690.
  D-Ribulose 5-phosphate <=> D-Xylulose 5-phosphate (R01529, EC 5.1.3.1). Catalysed by ribulose-phosphate 3-epimerase: GOB94_10440.
  D-Ribulose <=> D-Ribulose 5-phosphate. ATP + D-Ribulose <=> ADP + D-Ribulose 5-phosphate (R01526, EC 2.7.1.16). Catalysed by L-ribulokinase: GOB94_03985.
  L-Arabinose <=> L-Ribulose (R01761, EC 5.3.1.4). Catalysed by L-arabinose isomerase: araA (GOB94_03990).
  L-Ribulose <=> L-Ribulose 5-phosphate. ATP + L-Ribulose <=> ADP + L-Ribulose 5-phosphate (R02439, EC 2.7.1.16). Catalysed by L-ribulokinase: GOB94_03985.
  L-Ribulose 5-phosphate <=> D-Xylulose 5-phosphate (R05850, EC 5.1.3.4). Catalysed by L-ribulose-5-phosphate 4-epimerase: araD (GOB94_03995).
